Alternate Carbon source in an organism or community that the file does not name
Subsystem of SRR9220660.asm1 (Gibbons-Lab/2021_microbiome_course_data), a genome-scale metabolic model of an organism or community that the file does not name. It holds 3 reactions and 5 genes.
The model file names no subsystems; reactions are grouped by the subsystem or pathway that their identifiers have in BiGG, VMH, KEGG or MetaCyc, so a group may be only a fragment of its pathway.

1. D Galactosamine transport via PEPPyr  periplasm
   D Galactosamine C6H13NO5 [periplasm] + Phosphoenolpyruvate [cytosol] => D Galactosamine 6 phosphate C6H14NO8P [cytosol] + Pyruvate [cytosol]
   Genes: k141_670_122 and k141_670_127 and k141_670_128

2. N Acetyl D Galactosamine 6 phosphate isomerase, EC 5.3.1.-
   D Galactosamine 6 phosphate C6H14NO8P + H2O => Ammonium + D-Tagatose 6-phosphate  (cytosol)
   Genes: k141_670_129

3. Raffinose hydrolase, EC 3.2.1.26
   H2O + Raffinose => D-Fructose + Melibiose  (periplasm)
   Genes: k141_700_126

Genes: k141_670_129, k141_670_122, k141_670_127, k141_670_128, k141_700_126